One subsystem of AGORA2 Cutibacterium acnes HL037PA1, a genome-scale metabolic model of Cutibacterium acnes HL037PA1, version 2.01: 4 reactions and 5 genes.

1. O-Acylcarnitine acylhydrolase
   H2O + O-Acylcarnitine ⇌ R total + L-Carnitine + H+  (cytosol)
   Genes: WP_002518421.1

2. Acetyl Coenzyme A Carboxylase, EC 6.4.1.2
   Acetyl-CoA + ATP + Bicarbonate → ADP + H+ + Malonyl-CoA + phosphate  (cytosol)
   Genes: WP_002524913.1

3. Malonyl Coenzyme A-Acp Transacylase, EC 2.3.1.85
   acyl carrier protein + Malonyl-CoA ⇌ CoA + Malonyl-[acyl-carrier protein]  (cytosol)
   Genes: HMPREF9620_RS02050

4. Acetyl Coenzyme A Acp Transacylase, EC 2.3.1.38
   acyl carrier protein + Acetyl-CoA ⇌ Acetyl-ACP + CoA  (cytosol)
   Genes: HMPREF9620_RS02055 and HMPREF9620_RS02065

Genes: WP_002518421.1, WP_002524913.1, HMPREF9620_RS02055, HMPREF9620_RS02065, HMPREF9620_RS02050

Subsystem: Fatty acid oxidation